SRR9222316.asm1 (Gibbons-Lab/2021_microbiome_course_data): Purine metabolism (De novo)
Organism: an organism or community that the file does not name
3 reactions and 4 genes.
The model file names no subsystems; reactions are grouped by the subsystem or pathway that their identifiers have in BiGG, VMH, KEGG or MetaCyc, so a group may be only a fragment of its pathway.

1. Phosphoribosylamine---glycine ligase, EC 6.3.4.13
   ATP + Glycine + 5-Phospho-beta-D-ribosylamine <-> ADP + N1-(5-Phospho-D-ribosyl)glycinamide + H+ + Phosphate  (cytosol)
   Genes: k141_68_21

2. Phosphoribosylformylglycinamidine cyclo-ligase, EC 6.3.3.1
   ATP + 2-(Formamido)-N1-(5-phospho-D-ribosyl)acetamidine -> ADP + 5-amino-1-(5-phospho-D-ribosyl)imidazole + Phosphate + H+  (cytosol)
   Genes: k141_68_24

3. Phosphoribosylaminoimidazole carboxylase  ATP dependent
   5-amino-1-(5-phospho-D-ribosyl)imidazole + ATP + CO2 + H2O -> 5-amino-1-(5-phospho-D-ribosyl)imidazole-4-carboxylate + ADP + 2 H+ + Phosphate  (cytosol)
   Genes: k141_68_19 and k141_68_20

Genes: k141_68_19, k141_68_20, k141_68_21, k141_68_24